pyrimidine deoxyribonucleotides dephosphorylation in an organism or community that the file does not name
Subsystem of BC (cumbof/muODE), a genome-scale metabolic model of an organism or community that the file does not name. It holds 17 reactions and 2 genes.

1. NAD+ phosphohydrolase (rxn00076_c0), EC 3.6.1.23, 3.6.1.9
   H2O + NAD => 2 H+ + AMP + Nicotinamide ribonucleotide  (cytosol)
   Genes: CP022412_2_3268 or CP022412_2_963
   KEGG R00103; MetaNetX MNXR101861

2. FAD nucleotidohydrolase (rxn00121_c0), EC 3.6.1.23, 3.6.1.9
   H2O + FAD => 2 H+ + AMP + FMN  (cytosol)
   Genes: CP022412_2_3268 or CP022412_2_963
   KEGG R00160; MetaNetX MNXR99209

3. UDP-glucose glucophosphohydrolase (rxn00212_c0), EC 3.6.1.23, 3.6.1.9
   H2O + UDP-glucose => 2 H+ + UMP + Glucose-1-phosphate  (cytosol)
   Genes: CP022412_2_3268 or CP022412_2_963
   MetaNetX MNXR105070

4. GTP diphosphohydrolase (diphosphate-forming) (rxn00301_c0), EC 3.6.1.23, 3.6.1.9
   H2O + GTP => 2 H+ + PPi + GMP  (cytosol)
   Genes: CP022412_2_3268 or CP022412_2_963
   KEGG R00426; MetaNetX MNXR102052

5. 3'-phosphoadenylyl-sulfate sulfohydrolase (rxn00359_c0), EC 3.6.1.23, 3.6.1.9
   H2O + 3-phosphoadenylylsulfate => 2 H+ + Adenosine 3-5-bisphosphate + Sulfate  (cytosol)
   Genes: CP022412_2_3268 or CP022412_2_963
   KEGG R00507; MetaNetX MNXR102378

6. Uridine triphosphate pyrophosphohydrolase (rxn00463_c0), EC 3.6.1.23, 3.6.1.9
   H2O + UTP => 2 H+ + PPi + UMP  (cytosol)
   Genes: CP022412_2_3268 or CP022412_2_963
   KEGG R00662; MetaNetX MNXR102055

7. Inosine 5'-triphosphate pyrophosphohydrolase (rxn00514_c0), EC 3.6.1.23, 3.6.1.9
   H2O + ITP => 2 H+ + PPi + IMP  (cytosol)
   Genes: CP022412_2_3268 or CP022412_2_963
   KEGG R00720; MetaNetX MNXR102056

8. dCDP nucleotidohydrolase (rxn01221_c0), EC 3.6.1.9, 3.6.1.12, 3.6.1.65
   H2O + dCDP => 2 H+ + Phosphate + dCMP  (cytosol)
   Genes: CP022412_2_3268
   KEGG R01667; MetaNetX MNXR101930

9. dCTP nucleotidohydrolase (rxn01222_c0), EC 3.6.1.9, 3.6.1.12, 3.6.1.65
   H2O + dCTP => 2 H+ + PPi + dCMP  (cytosol)
   Genes: CP022412_2_3268
   KEGG R01668; MetaNetX MNXR97203

10. 2'-Deoxyguanosine 5'-triphosphate diphosphohydrolase (rxn01351_c0), EC 3.6.1.23, 3.6.1.9
   H2O + dGTP => 2 H+ + PPi + dGMP  (cytosol)
   Genes: CP022412_2_3268 or CP022412_2_963
   KEGG R01855; MetaNetX MNXR102049

11. dUTP nucleotidohydrolase (rxn01519_c0), EC 3.6.1.23, 3.6.1.9
   H2O + dUTP => 2 H+ + PPi + dUMP  (cytosol)
   Genes: CP022412_2_3268 or CP022412_2_963
   KEGG R02100; MetaNetX MNXR97822

12. XTP pyrophosphohydrolase (rxn01962_c0), EC 3.6.1.23, 3.6.1.9
   H2O + XTP => 2 H+ + PPi + XMP  (cytosol)
   Genes: CP022412_2_3268 or CP022412_2_963
   KEGG R02720; MetaNetX MNXR102051

13. Deamino-NAD+ nucleotidohydrolase (rxn02154_c0), EC 3.6.1.23, 3.6.1.9
   H2O + Deamido-NAD => 2 H+ + AMP + Nicotinate ribonucleotide  (cytosol)
   Genes: CP022412_2_3268 or CP022412_2_963
   KEGG R03004; MetaNetX MNXR97624

14. Dephospho-CoA nucleotidohydrolase (rxn02176_c0), EC 3.6.1.23, 3.6.1.9
   H2O + Dephospho-CoA => 2 H+ + AMP + Phosphopantetheine  (cytosol)
   Genes: CP022412_2_3268 or CP022412_2_963
   KEGG R03036; MetaNetX MNXR97763

15. 2'-Deoxyinosine-5'-triphosphate pyrophosphohydrolase (rxn02518_c0), EC 3.6.1.23, 3.6.1.9
   H2O + dITP => 2 H+ + PPi + dIMP  (cytosol)
   Genes: CP022412_2_3268 or CP022412_2_963
   KEGG R03531; MetaNetX MNXR102050

16. Dinucleotide nucleotidohydrolase (rxn05763_c0), EC 3.6.1.23, 3.6.1.9
   H2O + Dinucleotide => 2 Mononucleotide  (cytosol)
   Genes: CP022412_2_3268 or CP022412_2_963
   KEGG R00056; MetaNetX MNXR106363

17. inosine triphosphate pyrophosphatase (rxn11771_c0), EC 3.6.1.23, 3.6.1.9
   H2O + 6-Thioinosine-5'-triphosphate => H+ + PPi + 6-Thioinosine 5'-monophosphate  (cytosol)
   Genes: CP022412_2_3268 or CP022412_2_963
   KEGG R08243; MetaNetX MNXR111800

Genes: CP022412_2_3268, CP022412_2_963